One subsystem of GCA_025147325.1 (dienerlab/2026_strain_course), a genome-scale metabolic model of an organism or community that the file does not name: 14 reactions and 12 genes.

- NAD + L-Malate <-> H+ + NADH + Oxaloacetate in the cytosol. (S)-malate:NAD+ oxidoreductase (EC 1.1.1.37), encoded by CP102262_1_1236.
- L-methylmalonyl-CoA <-> Succinyl-CoA in the cytosol. (R)-Methylmalonyl-CoA CoA-carbonylmutase (EC 5.4.99.2), encoded by CP102262_1_3379 and CP102262_1_3380.
- Succinate + Propionyl-CoA <-> Succinyl-CoA + Propionate in the cytosol. Propanoyl-CoA: succinate CoA-transferase (EC 2.8.3.27), encoded by CP102262_1_663.
- L-Malate <-> H2O + Fumarate in the cytosol. (S)-malate hydro-lyase (fumarate-forming) (EC 4.2.1.2), encoded by CP102262_1_172 or CP102262_1_1885.
- Fumarate + Menaquinol 8 -> Succinate + Menaquinone 8 in the cytosol. fumarate reductase (EC 1.3.5.1), encoded by CP102262_1_667.
- Succinate + Ubiquinone-8 -> Fumarate + Ubiquinol-8 in the cytosol. fumarate reductase complex (i.e. FRD, involved in anaerobic respiration, repressed in aerobic respiration) (EC 1.3.5.1), encoded by CP102262_1_667.
- Fumarate + 2-Demethylmenaquinol 8 -> Succinate + 2-Demethylmenaquinone 8 in the cytosol. fumarate reductase (EC 1.3.5.1), encoded by CP102262_1_667.
- Succinate + Ubiquinone-6 -> Fumarate + Ubiquinol-6 in the cytosol. Succinic dehydrogenase (EC 1.3.5.1), encoded by CP102262_1_667.
- Fumarate + Menaquinol6 -> Succinate + Menaquinone6 in the cytosol. fumarate reductase (EC 1.3.5.1), encoded by CP102262_1_667.
- Fumarate [cytosol] + mql7 [extracellular space] <-> Succinate [cytosol] + Menaquinone 7 [extracellular space]. succinate dehydrogenase (menaquinol 7:0 proton) (EC 1.3.5.1), encoded by CP102262_1_667.
- Fumarate [cytosol] + methymenaquinol 7 [extracellular space] -> Succinate [cytosol] + methylmenaquinone 7 [extracellular space]. succinate dehydrogenase (methylmenaquinol 7: 0proton) (EC 1.3.5.1), encoded by CP102262_1_667.
- L-methylmalonyl-CoA <-> D-methylmalonyl-CoA in the cytosol. Methylmalonyl-CoA epimerase (EC 5.1.99.1), no gene assigned.
- NAD + 3-(3,5-Diiodo-4-hydroxyphenyl)lactate <-> H+ + NADH + 3,5-Diiodo-4-hydroxyphenylpyruvate in the cytosol. 3-(3,5-Diiodo-4-hydroxyphenyl)lactate:NAD+ oxidoreductase (EC 1.1.1.37), encoded by CP102262_1_1236.
- H+ + L-methylmalonyl-CoA -> CO2 + Propionyl-CoA in the cytosol. methylmalonyl-CoA carboxy-lyase (EC 4.1.1.9), encoded by ((CP102262_1_1468 or CP102262_1_2868) and CP102262_1_2865) or CP102262_1_558 or CP102262_1_775.

Subsystem: PWY-8086-GS